MetaCyc:L-glutamate degradation IV in an organism or community that the file does not name
Subsystem of Model Exported from COBRA Toolbox (emilpaulitz/PCM), a genome-scale metabolic model of an organism or community that the file does not name. It holds 3 reactions and 12 genes.

reaction | equation | compartment | EC | gene rule | PMID
R00713: succinate-semialdehyde:NAD+ oxidoreductase | H2O, water + NAD+ + Succinate semialdehyde => NADH + H+, proton + Succinate | chloroplast | 1.2.1.16, 1.2.1.24 | Potri.016G102000 or Potri.010G174000 or Potri.008G081900 | -
R01648: 4-aminobutanoate:2-oxoglutarate aminotransferase | alpha-Ketoglutarate, 2-Oxoglutarate + H+, proton + 4-Aminobutanoate <=> Glutamate + Succinate semialdehyde | chloroplast | 2.6.1.19 | Potri.016G018500 or Potri.006G020900 | -
R00261: L-glutamate 1-carboxy-lyase (4-aminobutanoate-forming) | Glutamate + H+, proton => CO2, carbon dioxide + 4-Aminobutanoate | chloroplast | 4.1.1.15 | Potri.T059300 or Potri.010G100500 or Potri.T059200 or Potri.008G141100 or Potri.004G075300 or Potri.004G075200 or Potri.012G039000 | -